A KEGG organism pathway
Organism: Corynebacterium diphtheriae C7 (beta) (Prokaryotes > Bacteria > Actinomycetota > Corynebacterium)
The steps and any description are KEGG's general ones. This genome's genes are matched to them by orthology.

Reactions:
* 2-Oxo-3-hydroxy-4-phosphobutanoate <=> O-Phospho-4-hydroxy-L-threonine. O-Phospho-4-hydroxy-L-threonine + 2-Oxoglutarate <=> 2-Oxo-3-hydroxy-4-phosphobutanoate + L-Glutamate (R05085, EC 2.6.1.52). Catalysed by phosphoserine aminotransferase: serC (CDC7B_0727).
* D-Ribose 5-phosphate + D-Glyceraldehyde 3-phosphate + L-Glutamine => Pyridoxal phosphate. D-Ribose 5-phosphate + D-Glyceraldehyde 3-phosphate + L-Glutamine <=> Pyridoxal phosphate + L-Glutamate + 3 H2O + Orthophosphate (R10089, EC 4.3.3.6). Catalysed by pyridoxal 5'-phosphate synthase pdxS subunit: pdxS (CDC7B_0181); pyridoxal 5'-phosphate synthase pdxT subunit: pdxT (CDC7B_0182).
* O-Phospho-4-hydroxy-L-threonine => 4-Hydroxy-L-threonine. O-Phospho-4-hydroxy-L-threonine + H2O <=> 4-Hydroxy-L-threonine + Orthophosphate (R05086, EC 4.2.3.1). Catalysed by threonine synthase: thrC (CDC7B_1649).
* Pyridoxal => Pyridoxal phosphate. ATP + Pyridoxal <=> ADP + Pyridoxal phosphate (R00174, EC 2.7.1.35). Catalysed by pyridoxine kinase: CDC7B_1699.
* Pyridoxine => Pyridoxine phosphate. ATP + Pyridoxine <=> ADP + Pyridoxine phosphate (R01909, EC 2.7.1.35). Catalysed by pyridoxine kinase: CDC7B_1699.
* Pyridoxamine => Pyridoxamine phosphate. ATP + Pyridoxamine <=> ADP + Pyridoxamine phosphate (R02493, EC 2.7.1.35). Catalysed by pyridoxine kinase: CDC7B_1699.

Name of this pathway: Vitamin B6 metabolism - Corynebacterium diphtheriae C7 (beta)
KEGG pathway cds00750
Class: Metabolism > Metabolism of cofactors and vitamins

Modules complete in this genome:
* Pyridoxal phosphate biosynthesis, R5P + glyceraldehyde-3P + glutamine => pyridoxal-P (M00916)
